Streptococcus salivarius JIM8777 (Bhagyasri20/ScRNA_seq): Exchange and demand reactions
Organism: Streptococcus salivarius JIM8777
142 reactions.

Boundary reactions, cytosol, both ways: 4,5-dihydroxy-2,3-pentanedione; Peptidoglycan polymer (n-1 subunits); Choline phosphate(1-); Produced biomass.
Boundary reactions, cytosol, leaves the system: 2-Oxobutanoate; L-homocysteine; Teichuronic acid (GlcA + GalNac, 45 repeating unit).
Boundary reactions, extracellular, both ways: L-dopa; 5-hydroxy-L-tryptophan; Dopamine; Nicotinamide; Serotonin; Starch, structure 1 (1,6-{7[1,4-Glc], 4[1,4-Glc]}); Starch, structure 2 (1,6-{2[1,4-Glc], [1,4-Glc]}); Zinc; L-asparagine; L-aspartate; Calcium(2+); L-cysteinylglycine; Chloride; Carbon dioxide; Fe2+; Fe3+; D-Galactose; L-glutamate; Glycine betaine; Glycylleucine; Glycylphenylalanine; Glycylproline; Proton; Water; L-isoleucine; Potassium; L-lactate; L-leucine; L-lysine; L-methionine; Sodium; O2; Hydrogenphosphate; L-proline; Riboflavin; L-serine; Sulfate; Succinate; Urea; L-valine; (R)-Pantothenate; Glycine; L-cysteine; L-alanine; L-histidine; L-threonine; L-glutamine; L-phenylalanine; L-tyrosine; L-arginine; Formate; Nicotinate; Ammonium; Acetate; N-acetyl-D-glucosamine; Cytosine; Folate; D-Fructose; Galactitol; Maltose; Maltohexaose; Maltotriose; D-Mannose; Putrescine; Spermidine; Thiamin; L-tryptophan; Uracil; Xanthine; Pyridoxine; Pyridoxal; Pyridoxamine; L-arabinose; D-Glucosamine; Trehalose; Biotin; Adenine; Ethanol; Acetaldehyde; Sucrose; Protoheme; Menaquinone 8; Guanine; Tryptamine; D-glucose; D-glucitol; Magnesium (Mg2+); Cu2+; 7-Aminoclonazepam; Adenosylcobalamin; L-alanyl-L-aspartate; L-alanyl-L-glutamine; L-alanyl-L-glutamate; L-alanylglycine; L-alanyl-L-histidine; L-alanyl-L-leucine; L-alanyl-L-threonine; 7-Amino Nitrozepam; Arsenobetaine; Cob(I)alamin; Cob(II)alamin; Cadmium; Chloramphenicol; Co2+; Clonazepam; Gemcitabine; 2,2-Difluorodeoxyuridine; Glycyl-L-asparagine; Glycyl-L-aspartate; Gly-Cys; Glycyl-L-glutamine; Glycyl-L-glutamate; Glycyl-L-methionine; Glycyl-L-tyrosine; Hg2+; Lactulose; D-Methionine; L-methionyl-L-alanine; L-Methionine Sulfoxide; Mn2+; Nitrosochloramphenicol; Nitrazepam, Benzalin, Neozepam; Lead; Pullulan (n=1200 repeat units, alpha-1,4 and alph-1,6 bounds); Siroheme; Arbutin; D-Mannitol; Salicin; Cellobiose; Ubiquinone-8; 2-Demethylmenaquinone 8; 4-Aminobenzoate; Hydrosulfide; (R)-Acetoin; Diacetyl.